AGORA2 Streptococcus mutans A19: Heme synthesis
Organism: Streptococcus mutans A19
7 reactions and 2 genes.

1. Ferrochelatase, Cytosol (FCLTc)
   Fe2+ + Protoporphyrin → 2 H+ + Protoheme  (cytosol)
   Genes: SMU58_RS05650

2. glutamate-1-semialdehyde aminotransferase (G1SAT), EC 5.4.3.8
   L-Glutamate 1-semialdehyde ⇌ 5-Amino-4-oxopentanoate  (cytosol)

3. Porphobilinogen Synthase (PPBNGS), EC 4.2.1.24
   2 5-Amino-4-oxopentanoate → 2 H2O + H+ + Porphobilinogen  (cytosol)

4. Hydroxymethylbilane Synthase (HMBS), EC 2.5.1.61, 4.3.1.8
   H2O + 4 Porphobilinogen → Hydroxymethylbilane + 4 Ammonium  (cytosol)

5. Uroporphyrinogen-Iii Synthase (UPP3S), EC 4.2.1.75
   Hydroxymethylbilane → H2O + Uroporphyrinogen III  (cytosol)

6. Uroporphyrinogen Decarboxylase (Uroporphyrinogen Iii) (UPPDC1), EC 4.1.1.37
   4 H+ + Uroporphyrinogen III → 4 CO2 + Coproporphyrinogen III  (cytosol)

7. Coproporphyrinogen Oxidase (O2 Required) (CPPPGO), EC 1.3.3.3
   Coproporphyrinogen III + 2 H+ + O2 → 2 CO2 + 2 H2O + Protoporphyrinogen IX  (cytosol)
   Genes: SMU58_RS00540